AGORA2 Comamonas terrigena NBRC 13299: Nucleotide salvage pathway
Organism: Comamonas terrigena NBRC 13299
3 reactions and 4 genes.

1. Adenine Phosphoribosyltransferase (ADPT), EC 2.4.2.7, 2.4.2.8
   Adenine + 5-Phospho-alpha-D-ribose 1-diphosphate -> AMP + Diphosphate  (cytosol)
   Genes: CT3_RS11920

2. Guanine Phosphoribosyltransferase (GUAPRT), EC 2.4.2.22, 2.4.2.7, 2.4.2.8
   Guanine + 5-Phospho-alpha-D-ribose 1-diphosphate -> GMP + Diphosphate  (cytosol)
   Genes: rplS

3. uracil phosphoribosyltransferase (UPPRT), EC 2.4.2.9
   5-Phospho-alpha-D-ribose 1-diphosphate + uracil -> Diphosphate + UMP  (cytosol)
   Genes: (CT3_RS14930 or CT3_RS01095) and CT3_RS14930

Genes: CT3_RS11920, rplS, CT3_RS14930, CT3_RS01095